Pathway: Porphyrin metabolism - Xanthomonas citri pv. citri MN10
KEGG pathway xcw00860
Organism: Xanthomonas citri pv. citri MN10 (Prokaryotes > Bacteria > other Gammaproteobacteria > Xanthomonas)
Projected from a reference pathway through KEGG orthologs, so not all of it need apply to this organism.
Class: Metabolism > Metabolism of cofactors and vitamins

Porphyrins are a group of chemical compounds with the backbone ring structure consisting of four linked pyrrole units. Metal complexes of porphyrins, as well as those of corrinoids with the one-carbon shorter ring structure, play important biological roles. They include iron-containing heme, magnesium-containing chlorophyll, nickel-containing coenzyme F430 and cobalt-containing cobamide (such as vitamin B12 coenzyme) as shown in this map.

Heme biosynthesis, plants and bacteria, glutamate => heme (module M00121, complete in this genome)
Step 1: L-Glutamate => L-Glutamyl-tRNA(Glu). tRNA(Glu) + L-Glutamate + ATP <=> L-Glutamyl-tRNA(Glu) + Diphosphate + AMP (R05578, EC 6.1.1.17). Catalysed by glutamyl-tRNA synthetase: J162_03016.
Step 2: L-Glutamyl-tRNA(Glu) => (S)-4-Amino-5-oxopentanoate. L-Glutamyl-tRNA(Glu) + NADPH + H+ <=> (S)-4-Amino-5-oxopentanoate + tRNA(Glu) + NADP+ (R04109, EC 1.2.1.70). Catalysed by glutamyl-tRNA reductase: J162_01067.
Step 3: (S)-4-Amino-5-oxopentanoate => 5-Aminolevulinate. 5-Aminolevulinate <=> (S)-4-Amino-5-oxopentanoate (R02272, EC 5.4.3.8). Catalysed by glutamate-1-semialdehyde 2,1-aminomutase: J162_04378, J162_03584.
Step 4: 5-Aminolevulinate => Porphobilinogen. 2 5-Aminolevulinate <=> Porphobilinogen + 2 H2O (R00036, EC 4.2.1.24). Catalysed by porphobilinogen synthase: J162_04172.
Step 5: Porphobilinogen => Hydroxymethylbilane. 4 Porphobilinogen + H2O <=> Hydroxymethylbilane + 4 Ammonia (R00084, EC 2.5.1.61). Catalysed by hydroxymethylbilane synthase: J162_00740.
Step 6: Hydroxymethylbilane => Uroporphyrinogen III. Hydroxymethylbilane <=> Uroporphyrinogen III + H2O (R03165, EC 4.2.1.75). Catalysed by uroporphyrinogen-III synthase: J162_00330.
Step 7: Uroporphyrinogen III => Coproporphyrinogen III. Uroporphyrinogen III <=> Coproporphyrinogen III + 4 CO2 (R03197, EC 4.1.1.37). Catalysed by uroporphyrinogen decarboxylase: J162_03178.
Step 8: Coproporphyrinogen III => Protoporphyrinogen IX. Coproporphyrinogen III + Oxygen <=> Protoporphyrinogen IX + 2 CO2 + 2 H2O (R03220, EC 1.3.3.3). Catalysed by coproporphyrinogen III oxidase: J162_04242.
Step 9: Protoporphyrinogen IX => Protoporphyrin. Protoporphyrinogen IX + 3 Acceptor <=> Protoporphyrin + 3 Reduced acceptor (R12605, EC 1.3.99.-). Catalysed by protoporphyrinogen IX oxidase: J162_01544.
Step 10: Protoporphyrin => Heme. Protoporphyrin + Fe2+ <=> Heme + 2 H+ (R00310, EC 4.98.1.1). Catalysed by protoporphyrin/coproporphyrin ferrochelatase: J162_04358.

Cobalamin biosynthesis, cobyrinate a,c-diamide => cobalamin (module M00122, complete in this genome)
Step 1: Cob(II)yrinate a,c diamide => Adenosyl cobyrinate a,c diamide. 2 ATP + 2 Cob(II)yrinate a,c diamide + [Reduced NADPH---hemoprotein reductase] <=> 2 Triphosphate + 2 Adenosyl cobyrinate a,c diamide + [Oxidized NADPH---hemoprotein reductase] (R12184, EC 2.5.1.17). Catalysed by cob(I)alamin adenosyltransferase: J162_00993; cob(I)alamin adenosyltransferase: J162_03352.
Step 2: Adenosyl cobyrinate a,c diamide => Adenosyl cobyrinate hexaamide. Adenosyl cobyrinate a,c diamide + 4 L-Glutamine + 4 ATP + 4 H2O <=> Adenosyl cobyrinate hexaamide + 4 L-Glutamate + 4 Orthophosphate + 4 ADP (R05225, EC 6.3.5.10). Catalysed by adenosylcobyric acid synthase: J162_03349.
Step 3: Adenosyl cobyrinate hexaamide => Adenosyl cobinamide. ATP + Adenosyl cobyrinate hexaamide + (R)-1-Aminopropan-2-ol <=> ADP + Orthophosphate + Adenosyl cobinamide (R07302, EC 6.3.1.10). Catalysed by cobalamin biosynthesis protein CobC: J162_03350; adenosylcobinamide-phosphate synthase: J162_03351.
Step 4: Adenosyl cobinamide => Adenosyl cobinamide phosphate. Adenosyl cobinamide + ATP <=> Adenosyl cobinamide phosphate + ADP (R05221, EC 2.7.1.156). Catalysed by adenosylcobinamide kinase / adenosylcobinamide-phosphate guanylyltransferase: J162_03348. Alternatively: Adenosyl cobinamide + GTP <=> Adenosyl cobinamide phosphate + GDP (R06558, EC 2.7.1.156). Catalysed by adenosylcobinamide kinase / adenosylcobinamide-phosphate guanylyltransferase: J162_03348.
- Alternative to steps 3-4: Adenosyl cobyrinate hexaamide => Adenosyl cobinamide phosphate. Adenosyl cobyrinate hexaamide + D-1-Aminopropan-2-ol O-phosphate + ATP <=> Adenosyl cobinamide phosphate + ADP + Orthophosphate (R06529, EC 6.3.1.10). Catalysed by cobalamin biosynthesis protein CobC: J162_03350; adenosylcobinamide-phosphate synthase: J162_03351.
Step 5: Adenosyl cobinamide phosphate => Adenosine-GDP-cobinamide. Adenosyl cobinamide phosphate + GTP <=> Adenosine-GDP-cobinamide + Diphosphate (R05222, EC 2.7.7.62). Catalysed by adenosylcobinamide kinase / adenosylcobinamide-phosphate guanylyltransferase: J162_03348.
Step 6: New starting compound: Dimethylbenzimidazole => N1-(5-Phospho-alpha-D-ribosyl)-5,6-dimethylbenzimidazole. Nicotinate D-ribonucleotide + Dimethylbenzimidazole <=> Nicotinate + N1-(5-Phospho-alpha-D-ribosyl)-5,6-dimethylbenzimidazole + H+ (R04148, EC 2.4.2.21). Catalysed by nicotinate-nucleotide--dimethylbenzimidazole phosphoribosyltransferase: J162_03347.
Step 7: N1-(5-Phospho-alpha-D-ribosyl)-5,6-dimethylbenzimidazole => alpha-Ribazole. N1-(5-Phospho-alpha-D-ribosyl)-5,6-dimethylbenzimidazole + H2O <=> alpha-Ribazole + Orthophosphate (R04594, EC 3.1.3.73). Catalysed by alpha-ribazole phosphatase: J162_03346.
Step 8: Adenosine-GDP-cobinamide + alpha-Ribazole => Cobamide coenzyme. Cobamide coenzyme + GMP <=> Adenosine-GDP-cobinamide + alpha-Ribazole (R05223, EC 2.7.8.26). Catalysed by adenosylcobinamide-GDP ribazoletransferase: J162_03345.

Siroheme biosynthesis, glutamyl-tRNA => siroheme (module M00846, complete in this genome)
Step 1: L-Glutamyl-tRNA(Glu) => (S)-4-Amino-5-oxopentanoate. Reaction R04109 (J162_01067), as in step 2 of module M00121.
Step 2: (S)-4-Amino-5-oxopentanoate => 5-Aminolevulinate. Reaction R02272 (J162_04378, J162_03584), as in step 3 of module M00121.
Step 3: 5-Aminolevulinate => Porphobilinogen. Reaction R00036 (J162_04172), as in step 4 of module M00121.
Step 4: Porphobilinogen => Hydroxymethylbilane. Reaction R00084 (J162_00740), as in step 5 of module M00121.
Step 5: Hydroxymethylbilane => Uroporphyrinogen III. Reaction R03165 (J162_00330), as in step 6 of module M00121.
Step 6: Uroporphyrinogen III => Precorrin 2. 2 S-Adenosyl-L-methionine + Uroporphyrinogen III <=> 2 S-Adenosyl-L-homocysteine + Precorrin 2 (R03194, EC 2.1.1.107). Catalysed by uroporphyrin-III C-methyltransferase / precorrin-2 dehydrogenase / sirohydrochlorin ferrochelatase: J162_03503; uroporphyrin-III C-methyltransferase: J162_02305; uroporphyrin-III C-methyltransferase: J162_00329.
Step 7: Precorrin 2 => Sirohydrochlorin. Precorrin 2 + NAD+ <=> Sirohydrochlorin + NADH + H+ (R03947, EC 1.3.1.76). Catalysed by uroporphyrin-III C-methyltransferase / precorrin-2 dehydrogenase / sirohydrochlorin ferrochelatase: J162_03503; precorrin-2 dehydrogenase: J162_02307.
Step 8: Sirohydrochlorin => Siroheme. Siroheme + 2 H+ <=> Fe2+ + Sirohydrochlorin (R02864, EC 4.99.1.4). Catalysed by uroporphyrin-III C-methyltransferase / precorrin-2 dehydrogenase / sirohydrochlorin ferrochelatase: J162_03503.

Further reactions
- Coproporphyrin III => Fe-coproporphyrin III. Fe-coproporphyrin III + 2 H+ <=> Coproporphyrin III + Fe2+ (R11329, EC 4.99.1.9). Catalysed by protoporphyrin/coproporphyrin ferrochelatase: J162_04358.
- Cob(I)yrinate a,c diamide => Adenosyl cobyrinate a,c diamide. Cob(I)yrinate a,c diamide + ATP <=> Adenosyl cobyrinate a,c diamide + Triphosphate (R05220, EC 2.5.1.17). Catalysed by cob(I)alamin adenosyltransferase: J162_00993; cob(I)alamin adenosyltransferase: J162_03352.
- Uroporphyrinogen I => Coproporphyrinogen I. Uroporphyrinogen I <=> Coproporphyrinogen I + 4 CO2 (R04972, EC 4.1.1.37). Catalysed by uroporphyrinogen decarboxylase: J162_03178.
- Fe2+ => Fe3+. Oxygen + 4 Fe2+ + 4 H+ <=> 4 Fe3+ + 2 H2O (R00078, EC 1.16.3.1). Catalysed by bacterioferritin: J162_01581, J162_00611, J162_01279.
- Heme => Heme O. Heme + H2O + trans,trans-Farnesyl diphosphate <=> Heme O + Diphosphate (R07411, EC 2.5.1.141). Catalysed by heme o synthase: J162_04034.
- Heme O => Heme A. Heme O + H2O + 2 Acceptor <=> Heme A + 2 Reduced acceptor (R07412, EC 1.17.99.9). Catalysed by heme a synthase: J162_04035.
- Cob(I)alamin => Cobamide coenzyme. ATP + Cob(I)alamin <=> Triphosphate + Cobamide coenzyme (R01492, EC 2.5.1.17). Catalysed by cob(I)alamin adenosyltransferase: J162_00993; cob(I)alamin adenosyltransferase: J162_03352.
- Cobinamide => Adenosyl cobinamide. ATP + Cobinamide <=> Triphosphate + Adenosyl cobinamide (R07268, EC 2.5.1.17). Catalysed by cob(I)alamin adenosyltransferase: J162_00993; cob(I)alamin adenosyltransferase: J162_03352.

Modules complete in this genome
- Heme biosynthesis, plants and bacteria, glutamate => heme (M00121)
- Cobalamin biosynthesis, cobyrinate a,c-diamide => cobalamin (M00122)
- Siroheme biosynthesis, glutamyl-tRNA => siroheme (M00846)
